A KEGG organism pathway
Organism: Synechocystis sp. IPPAS B-1465 (Prokaryotes > Bacteria > Cyanobacteriota > Synechocystis)
Projected from a reference pathway through KEGG orthologs, so not all of it need apply to this organism.

## Reaction sequence 1
Step 1: L-Glutamate => L-Glutamyl-tRNA(Glu). tRNA(Glu) + L-Glutamate + ATP <=> L-Glutamyl-tRNA(Glu) + Diphosphate + AMP (R05578, EC 6.1.1.17). Catalysed by glutamyl-tRNA synthetase: C7I86_12905.
Step 2: L-Glutamyl-tRNA(Glu) => (S)-4-Amino-5-oxopentanoate. L-Glutamyl-tRNA(Glu) + NADPH + H+ <=> (S)-4-Amino-5-oxopentanoate + tRNA(Glu) + NADP+ (R04109, EC 1.2.1.70). Catalysed by glutamyl-tRNA reductase: hemA (C7I86_06025).
Step 3: (S)-4-Amino-5-oxopentanoate => 5-Aminolevulinate. 5-Aminolevulinate <=> (S)-4-Amino-5-oxopentanoate (R02272, EC 5.4.3.8). Catalysed by glutamate-1-semialdehyde 2,1-aminomutase: hemL (C7I86_11600).
Step 4: 5-Aminolevulinate => Porphobilinogen. 2 5-Aminolevulinate <=> Porphobilinogen + 2 H2O (R00036, EC 4.2.1.24). Catalysed by porphobilinogen synthase: C7I86_07730.
Step 5: Porphobilinogen => Hydroxymethylbilane. 4 Porphobilinogen + H2O <=> Hydroxymethylbilane + 4 Ammonia (R00084, EC 2.5.1.61). Catalysed by hydroxymethylbilane synthase: C7I86_05855.
Step 6: Hydroxymethylbilane => Uroporphyrinogen III. Hydroxymethylbilane <=> Uroporphyrinogen III + H2O (R03165, EC 4.2.1.75). Catalysed by uroporphyrinogen III methyltransferase / synthase: cobA (C7I86_10965).
Step 7: Uroporphyrinogen III => Coproporphyrinogen III. Uroporphyrinogen III <=> Coproporphyrinogen III + 4 CO2 (R03197, EC 4.1.1.37). Catalysed by uroporphyrinogen decarboxylase: C7I86_14935.
Step 8: Coproporphyrinogen III => Protoporphyrinogen IX. Coproporphyrinogen III + Oxygen <=> Protoporphyrinogen IX + 2 CO2 + 2 H2O (R03220, EC 1.3.3.3). Catalysed by coproporphyrinogen III oxidase: C7I86_01490. Alternatively: Coproporphyrinogen III + 2 S-Adenosyl-L-methionine <=> Protoporphyrinogen IX + 2 CO2 + 2 L-Methionine + 2 5'-Deoxyadenosine (R06895, EC 1.3.98.3). Catalysed by oxygen-independent coproporphyrinogen III oxidase: hemN (C7I86_08525).
Step 9: Protoporphyrinogen IX => Protoporphyrin. Protoporphyrinogen IX + 3 Acceptor <=> Protoporphyrin + 3 Reduced acceptor (R12605, EC 1.3.99.-). Catalysed by protoporphyrinogen IX oxidase: hemJ (C7I86_01200).
Step 10: Protoporphyrin => Heme. Protoporphyrin + Fe2+ <=> Heme + 2 H+ (R00310, EC 4.98.1.1). Catalysed by protoporphyrin/coproporphyrin ferrochelatase: C7I86_13405.

## Reaction sequence 2 (genes listed for only part of it)
Step 1: Uroporphyrinogen III => Precorrin 2. 2 S-Adenosyl-L-methionine + Uroporphyrinogen III <=> 2 S-Adenosyl-L-homocysteine + Precorrin 2 (R03194, EC 2.1.1.107). Catalysed by uroporphyrin-III C-methyltransferase: cobA (C7I86_12710); uroporphyrinogen III methyltransferase / synthase: cobA.
Step 2: Precorrin 2 => Sirohydrochlorin. Reaction R03947. No gene is listed for this step.
Step 3: Sirohydrochlorin => Cobalt-sirohydrochlorin. Sirohydrochlorin + Cobalt ion <=> Cobalt-sirohydrochlorin + 2 H+ (R05807, EC 4.99.1.3). Catalysed by sirohydrochlorin cobaltochelatase: C7I86_14785.
Step 4: Cobalt-sirohydrochlorin => Cobalt-factor III. Cobalt-sirohydrochlorin + S-Adenosyl-L-methionine <=> Cobalt-factor III + S-Adenosyl-L-homocysteine (R05808, EC 2.1.1.151). Catalysed by precorrin-2/cobalt-factor-2 C20-methyltransferase: cobI (C7I86_05780).
Step 5: Cobalt-factor III => Cobalt-precorrin 4. S-Adenosyl-L-methionine + Cobalt-factor III + Reduced acceptor <=> S-Adenosyl-L-homocysteine + Cobalt-precorrin 4 + Acceptor (R11580, EC 2.1.1.272). Catalysed by cobalt-precorrin 5A hydrolase / cobalt-factor III methyltransferase / precorrin-3B C17-methyltransferase: cobJ (C7I86_01570).
Step 6: Cobalt-precorrin 4 => Cobalt-precorrin 5A. Cobalt-precorrin 4 + S-Adenosyl-L-methionine <=> Cobalt-precorrin 5A + S-Adenosyl-L-homocysteine (R05810, EC 2.1.1.271). Catalysed by precorrin-4/cobalt-precorrin-4 C11-methyltransferase: cobM (C7I86_00640).
Step 7: Cobalt-precorrin 5A => Cobalt-precorrin 5B. Cobalt-precorrin 5A + H2O <=> Cobalt-precorrin 5B + Acetaldehyde (R07772, EC 3.7.1.12). Catalysed by cobalt-precorrin 5A hydrolase / cobalt-factor III methyltransferase / precorrin-3B C17-methyltransferase: cobJ.
Step 8: Cobalt-precorrin 5B => Cobalt-precorrin 6. Cobalt-precorrin 5B + S-Adenosyl-L-methionine <=> Cobalt-precorrin 6 + S-Adenosyl-L-homocysteine (R07773, EC 2.1.1.195). Catalysed by cobalt-precorrin-5B (C1)-methyltransferase: C7I86_04580.
Step 9: Cobalt-precorrin 6 => Cobalt-dihydro-precorrin 6. Cobalt-precorrin 6 + NADH + H+ <=> Cobalt-dihydro-precorrin 6 + NAD+ (R05812, EC 1.3.1.106). Catalysed by precorrin-6A/cobalt-precorrin-6A reductase: C7I86_00735.
Step 10: Cobalt-dihydro-precorrin 6 => Cobalt-precorrin 7. Cobalt-dihydro-precorrin 6 + S-Adenosyl-L-methionine <=> Cobalt-precorrin 7 + S-Adenosyl-L-homocysteine + CO2 (R07774, EC 2.1.1.196). Catalysed by precorrin-6B C5,15-methyltransferase / cobalt-precorrin-6B C5,C15-methyltransferase: C7I86_14010; cobalt-precorrin-6B (C15)-methyltransferase: cbiT (C7I86_05250).
Step 11: Cobalt-precorrin 7 => Cobalt-precorrin 8. Cobalt-precorrin 7 + S-Adenosyl-L-methionine <=> Cobalt-precorrin 8 + S-Adenosyl-L-homocysteine (R07775, EC 2.1.1.289). Catalysed by precorrin-6B C5,15-methyltransferase / cobalt-precorrin-6B C5,C15-methyltransferase: C7I86_14010.
Step 12: Cobalt-precorrin 8 <=> Cobyrinate (R05814, EC 5.4.99.60). Catalysed by precorrin-8X/cobalt-precorrin-8 methylmutase: C7I86_08635, C7I86_09500, C7I86_14345.
Step 13: Cobyrinate => Cob(II)yrinate a,c diamide. Cobyrinate + 2 L-Glutamine + 2 ATP + 2 H2O <=> Cob(II)yrinate a,c diamide + 2 L-Glutamate + 2 ADP + 2 Orthophosphate (R05815, EC 6.3.5.11). Catalysed by cobyrinic acid a,c-diamide synthase: C7I86_02315.

## Reaction sequence 3 (genes listed for only part of it)
Step 1: Cob(II)yrinate a,c diamide => Adenosyl cobyrinate a,c diamide. 2 ATP + 2 Cob(II)yrinate a,c diamide + [Reduced NADPH---hemoprotein reductase] <=> 2 Triphosphate + 2 Adenosyl cobyrinate a,c diamide + [Oxidized NADPH---hemoprotein reductase] (R12184, EC 2.5.1.17). Catalysed by cob(I)alamin adenosyltransferase: cobO (C7I86_07050).
Step 2: Adenosyl cobyrinate a,c diamide => Adenosyl cobyrinate hexaamide. Adenosyl cobyrinate a,c diamide + 4 L-Glutamine + 4 ATP + 4 H2O <=> Adenosyl cobyrinate hexaamide + 4 L-Glutamate + 4 Orthophosphate + 4 ADP (R05225, EC 6.3.5.10). Catalysed by adenosylcobyric acid synthase: C7I86_13885.
Step 3: Adenosyl cobyrinate hexaamide => Adenosyl cobinamide. ATP + Adenosyl cobyrinate hexaamide + (R)-1-Aminopropan-2-ol <=> ADP + Orthophosphate + Adenosyl cobinamide (R07302, EC 6.3.1.10). Catalysed by adenosylcobinamide-phosphate synthase: C7I86_10455.
Step 4: Adenosyl cobinamide => Adenosyl cobinamide phosphate. Adenosyl cobinamide + ATP <=> Adenosyl cobinamide phosphate + ADP (R05221, EC 2.7.1.156). Catalysed by adenosylcobinamide kinase / adenosylcobinamide-phosphate guanylyltransferase: C7I86_11755. Alternatively: Adenosyl cobinamide + GTP <=> Adenosyl cobinamide phosphate + GDP (R06558, EC 2.7.1.156). Catalysed by adenosylcobinamide kinase / adenosylcobinamide-phosphate guanylyltransferase: C7I86_11755.
  Alternative to steps 3-4: Adenosyl cobyrinate hexaamide => Adenosyl cobinamide phosphate. Adenosyl cobyrinate hexaamide + D-1-Aminopropan-2-ol O-phosphate + ATP <=> Adenosyl cobinamide phosphate + ADP + Orthophosphate (R06529, EC 6.3.1.10). Catalysed by adenosylcobinamide-phosphate synthase: C7I86_10455.
Step 5: Adenosyl cobinamide phosphate => Adenosine-GDP-cobinamide. Adenosyl cobinamide phosphate + GTP <=> Adenosine-GDP-cobinamide + Diphosphate (R05222, EC 2.7.7.62). Catalysed by adenosylcobinamide kinase / adenosylcobinamide-phosphate guanylyltransferase: C7I86_11755.
Step 6: New starting compound: Dimethylbenzimidazole => N1-(5-Phospho-alpha-D-ribosyl)-5,6-dimethylbenzimidazole. Reaction R04148. No gene is listed for this step.
Step 7: N1-(5-Phospho-alpha-D-ribosyl)-5,6-dimethylbenzimidazole => alpha-Ribazole. N1-(5-Phospho-alpha-D-ribosyl)-5,6-dimethylbenzimidazole + H2O <=> alpha-Ribazole + Orthophosphate (R04594, EC 3.1.3.73). Catalysed by alpha-ribazole phosphatase: C7I86_04750.
Step 8: Adenosine-GDP-cobinamide + alpha-Ribazole => Cobamide coenzyme. Cobamide coenzyme + GMP <=> Adenosine-GDP-cobinamide + alpha-Ribazole (R05223, EC 2.7.8.26). Catalysed by adenosylcobinamide-GDP ribazoletransferase: C7I86_12510.

## Reaction sequence 4 (genes listed for only part of it)
Step 1: Uroporphyrinogen III => Precorrin 2. Reaction R03194 (cobA), as in step 1 of reaction sequence 2.
Step 2: Precorrin 2 => Precorrin 3A. S-Adenosyl-L-methionine + Precorrin 2 <=> S-Adenosyl-L-homocysteine + Precorrin 3A + H+ (R03948, EC 2.1.1.130). Catalysed by precorrin-2/cobalt-factor-2 C20-methyltransferase: cobI.
Step 3: Precorrin 3A => Precorrin 3B. Reaction R05217. No gene is listed for this step.
Step 4: Precorrin 3B => Precorrin 4. S-Adenosyl-L-methionine + Precorrin 3B <=> S-Adenosyl-L-homocysteine + Precorrin 4 (R05180, EC 2.1.1.131). Catalysed by cobalt-precorrin 5A hydrolase / cobalt-factor III methyltransferase / precorrin-3B C17-methyltransferase: cobJ.
Step 5: Precorrin 4 => Precorrin 5. S-Adenosyl-L-methionine + Precorrin 4 <=> S-Adenosyl-L-homocysteine + Precorrin 5 (R05181, EC 2.1.1.133). Catalysed by precorrin-4/cobalt-precorrin-4 C11-methyltransferase: cobM.
Step 6: Precorrin 5 => Precorrin 6X. Reaction R05219. No gene is listed for this step.
Step 7: Precorrin 6X => Precorrin 6Y. Precorrin 6Y + NADP+ <=> Precorrin 6X + NADPH + H+ (R05150, EC 1.3.1.54). Catalysed by precorrin-6A/cobalt-precorrin-6A reductase: C7I86_00735.
Step 8: Precorrin 6Y => Precorrin 8X. 2 S-Adenosyl-L-methionine + Precorrin 6Y <=> 2 S-Adenosyl-L-homocysteine + Precorrin 8X + CO2 (R05149, EC 2.1.1.132). Catalysed by precorrin-6B C5,15-methyltransferase / cobalt-precorrin-6B C5,C15-methyltransferase: C7I86_14010.
Step 9: Precorrin 8X <=> Hydrogenobyrinate (R05177, EC 5.4.99.61). Catalysed by precorrin-8X/cobalt-precorrin-8 methylmutase: C7I86_08635, C7I86_09500, C7I86_14345.
Step 10: Hydrogenobyrinate => Hydrogenobyrinate a,c diamide. Hydrogenobyrinate + 2 L-Glutamine + 2 ATP + 2 H2O <=> Hydrogenobyrinate a,c diamide + 2 Orthophosphate + 2 L-Glutamate + 2 ADP (R05224, EC 6.3.5.9). Catalysed by cobyrinic acid a,c-diamide synthase: C7I86_02315.
Step 11: Hydrogenobyrinate a,c diamide => Cob(II)yrinate a,c diamide. Hydrogenobyrinate a,c diamide + Cobalt ion + ATP + H2O <=> Cob(II)yrinate a,c diamide + Orthophosphate + ADP + H+ (R05227, EC 6.6.1.2). Catalysed by cobaltochelatase CobN: C7I86_04210.

## Further reactions
  Coproporphyrin III => Fe-coproporphyrin III. Fe-coproporphyrin III + 2 H+ <=> Coproporphyrin III + Fe2+ (R11329, EC 4.99.1.9). Catalysed by protoporphyrin/coproporphyrin ferrochelatase: C7I86_13405.
  Cob(I)yrinate a,c diamide => Adenosyl cobyrinate a,c diamide. Cob(I)yrinate a,c diamide + ATP <=> Adenosyl cobyrinate a,c diamide + Triphosphate (R05220, EC 2.5.1.17). Catalysed by cob(I)alamin adenosyltransferase: cobO.
  Uroporphyrinogen I => Coproporphyrinogen I. Uroporphyrinogen I <=> Coproporphyrinogen I + 4 CO2 (R04972, EC 4.1.1.37). Catalysed by uroporphyrinogen decarboxylase: C7I86_14935.
  Protoporphyrin => Magnesium protoporphyrin. ATP + Protoporphyrin + Magnesium cation + H2O <=> ADP + Orthophosphate + Magnesium protoporphyrin + 2 H+ (R03877, EC 6.6.1.1). Catalysed by magnesium chelatase subunit H: C7I86_02410; magnesium chelatase subunit D: bchD (C7I86_01085); magnesium chelatase subunit I: bchI (C7I86_03060).
  Magnesium protoporphyrin => Magnesium protoporphyrin monomethyl ester. S-Adenosyl-L-methionine + Magnesium protoporphyrin <=> S-Adenosyl-L-homocysteine + Magnesium protoporphyrin monomethyl ester (R04237, EC 2.1.1.11). Catalysed by magnesium-protoporphyrin O-methyltransferase: C7I86_14875.
  Magnesium protoporphyrin monomethyl ester => 13(1)-Hydroxy-magnesium-protoporphyrin IX 13-monomethyl ester. Magnesium protoporphyrin monomethyl ester + NADPH + H+ + Oxygen <=> 13(1)-Hydroxy-magnesium-protoporphyrin IX 13-monomethyl ester + NADP+ + H2O (R06265, EC 1.14.13.81). Catalysed by magnesium-protoporphyrin IX monomethyl ester (oxidative) cyclase: acsF (C7I86_00025), acsF (C7I86_08535).
  13(1)-Hydroxy-magnesium-protoporphyrin IX 13-monomethyl ester => 13(1)-Oxo-magnesium-protoporphyrin IX 13-monomethyl ester. 13(1)-Hydroxy-magnesium-protoporphyrin IX 13-monomethyl ester + NADPH + H+ + Oxygen <=> 13(1)-Oxo-magnesium-protoporphyrin IX 13-monomethyl ester + NADP+ + 2 H2O (R06266, EC 1.14.13.81). Catalysed by magnesium-protoporphyrin IX monomethyl ester (oxidative) cyclase: acsF.
  13(1)-Oxo-magnesium-protoporphyrin IX 13-monomethyl ester => Divinylprotochlorophyllide. 13(1)-Oxo-magnesium-protoporphyrin IX 13-monomethyl ester + NADPH + H+ + Oxygen <=> Divinylprotochlorophyllide + NADP+ + 2 H2O (R06267, EC 1.14.13.81). Catalysed by magnesium-protoporphyrin IX monomethyl ester (oxidative) cyclase: acsF.
  Protochlorophyllide => Chlorophyllide. Chlorophyllide + NADP+ <=> Protochlorophyllide + NADPH + H+ (R03845, EC 1.3.1.33). Catalysed by protochlorophyllide reductase: C7I86_13695.
  Chlorophyllide => Chlorophyll a. Chlorophyllide + Phytyl diphosphate <=> Chlorophyll a + Diphosphate (R06284, EC 2.5.1.62). Catalysed by chlorophyll/bacteriochlorophyll a synthase: chlG (C7I86_12110).
  Bacteriochlorophyllide b => Geranylgeranyl bacteriochlorophyllide b. Bacteriochlorophyllide b + Geranylgeranyl diphosphate <=> Geranylgeranyl bacteriochlorophyllide b + Diphosphate (R11517, EC 2.5.1.133). Catalysed by chlorophyll/bacteriochlorophyll a synthase: chlG.
  Geranylgeranyl bacteriochlorophyllide b => Bacteriochlorophyll b. Geranylgeranyl bacteriochlorophyllide b + 3 NADPH + 3 H+ <=> Bacteriochlorophyll b + 3 NADP+ (R11518, EC 1.3.1.111). Catalysed by geranylgeranyl diphosphate/geranylgeranyl-bacteriochlorophyllide a reductase: chlP (C7I86_09185).
  Bacteriochlorophyllide a => Geranylgeranyl bacteriochlorophyllide a. Geranylgeranyl diphosphate + Bacteriochlorophyllide a <=> Geranylgeranyl bacteriochlorophyllide a + Diphosphate (R11514, EC 2.5.1.133). Catalysed by chlorophyll/bacteriochlorophyll a synthase: chlG.
  Geranylgeranyl bacteriochlorophyllide a => Bacteriochlorophyll a. Bacteriochlorophyll a + 3 NADP+ <=> Geranylgeranyl bacteriochlorophyllide a + 3 NADPH + 3 H+ (R11226, EC 1.3.1.111). Catalysed by geranylgeranyl diphosphate/geranylgeranyl-bacteriochlorophyllide a reductase: chlP.
  Chlorophyllide b => Chlorophyll b. Chlorophyllide b + Phytyl diphosphate <=> Chlorophyll b + Diphosphate (R09067, EC 2.5.1.62). Catalysed by chlorophyll/bacteriochlorophyll a synthase: chlG.
  Protochlorophyllide => Chlorophyllide. Chlorophyllide + Oxidized ferredoxin + 2 ADP + 2 Orthophosphate <=> Protochlorophyllide + Reduced ferredoxin + 2 ATP + 2 H2O (R06282, EC 1.3.7.7). Catalysed by light-independent protochlorophyllide reductase subunit L: C7I86_15925; light-independent protochlorophyllide reductase subunit N: bchN (C7I86_15935); light-independent protochlorophyllide reductase subunit B: C7I86_11230.
  Divinylprotochlorophyllide => Divinyl chlorophyllide a. Divinyl chlorophyllide a + NADP+ <=> Divinylprotochlorophyllide + NADPH + H+ (R06286, EC 1.3.1.33). Catalysed by protochlorophyllide reductase: C7I86_13695.
  Divinylprotochlorophyllide => Protochlorophyllide. Protochlorophyllide + 2 Oxidized ferredoxin <=> Divinylprotochlorophyllide + 2 Reduced ferredoxin + 2 H+ (R11519, EC 1.3.7.13). Catalysed by 3,8-divinyl protochlorophyllide a 8-vinyl-reductase (ferredoxin): C7I86_10445.
  13(1)-Oxo-magnesium-protoporphyrin IX 13-monomethyl ester => Divinylprotochlorophyllide. 13(1)-Oxo-magnesium-protoporphyrin IX 13-monomethyl ester + S-Adenosyl-L-methionine <=> Divinylprotochlorophyllide + 5'-Deoxyadenosine + L-Methionine (R06270, EC 1.21.98.3). Catalysed by anaerobic magnesium-protoporphyrin IX monomethyl ester cyclase: bchE (C7I86_13060).
  13(1)-Hydroxy-magnesium-protoporphyrin IX 13-monomethyl ester => 13(1)-Oxo-magnesium-protoporphyrin IX 13-monomethyl ester. 13(1)-Hydroxy-magnesium-protoporphyrin IX 13-monomethyl ester + S-Adenosyl-L-methionine <=> 13(1)-Oxo-magnesium-protoporphyrin IX 13-monomethyl ester + 5'-Deoxyadenosine + L-Methionine (R06269, EC 1.21.98.3). Catalysed by anaerobic magnesium-protoporphyrin IX monomethyl ester cyclase: bchE.
  Magnesium protoporphyrin monomethyl ester => 13(1)-Hydroxy-magnesium-protoporphyrin IX 13-monomethyl ester. Magnesium protoporphyrin monomethyl ester + S-Adenosyl-L-methionine + H2O <=> 13(1)-Hydroxy-magnesium-protoporphyrin IX 13-monomethyl ester + 5'-Deoxyadenosine + L-Methionine (R06268, EC 1.21.98.3). Catalysed by anaerobic magnesium-protoporphyrin IX monomethyl ester cyclase: bchE.
  Fe2+ => Fe3+. Oxygen + 4 Fe2+ + 4 H+ <=> 4 Fe3+ + 2 H2O (R00078, EC 1.16.3.1). Catalysed by bacterioferritin: bfr (C7I86_03830), bfr (C7I86_15325).
  Biliverdin => Bilirubin. Bilirubin + NAD+ <=> Biliverdin + NADH + H+ (R02391, EC 1.3.1.24). Catalysed by biliverdin reductase: C7I86_01140.
  Biliverdin => Bilirubin. Bilirubin + NADP+ <=> Biliverdin + NADPH + H+ (R02393, EC 1.3.1.24). Catalysed by biliverdin reductase: C7I86_01140.
  Biliverdin => (3Z)-Phycocyanobilin. Biliverdin + 4 Reduced ferredoxin <=> (3Z)-Phycocyanobilin + 4 Oxidized ferredoxin (R05817, EC 1.3.7.5). Catalysed by phycocyanobilin:ferredoxin oxidoreductase: C7I86_14075.
  Heme => Heme O. Heme + H2O + trans,trans-Farnesyl diphosphate <=> Heme O + Diphosphate (R07411, EC 2.5.1.141). Catalysed by heme o synthase: C7I86_08335.
  Heme O => Heme A. Heme O + H2O + 2 Acceptor <=> Heme A + 2 Reduced acceptor (R07412, EC 1.17.99.9). Catalysed by heme a synthase: C7I86_08340.
  Heme => Biliverdin + Fe2+. Heme + 6 Reduced ferredoxin + 3 Oxygen + 6 H+ <=> Biliverdin + Fe2+ + CO + 6 Oxidized ferredoxin + 3 H2O (R11579, EC 1.14.15.20). Catalysed by heme oxygenase (biliverdin-producing, ferredoxin): C7I86_01495, C7I86_08530.
  Cob(I)alamin => Cobamide coenzyme. ATP + Cob(I)alamin <=> Triphosphate + Cobamide coenzyme (R01492, EC 2.5.1.17). Catalysed by cob(I)alamin adenosyltransferase: cobO.
  Cobinamide => Adenosyl cobinamide. ATP + Cobinamide <=> Triphosphate + Adenosyl cobinamide (R07268, EC 2.5.1.17). Catalysed by cob(I)alamin adenosyltransferase: cobO.

Name of this pathway: Porphyrin metabolism - Synechocystis sp. IPPAS B-1465
KEGG pathway syo00860
Class: Metabolism > Metabolism of cofactors and vitamins

## Modules complete in this genome
  Heme biosynthesis, plants and bacteria, glutamate => heme (M00121)
